Path2Models BMID000000141440: Lysine biosynthesis
Organism: Archaeoglobus profundus (strain DSM 5631 / JCM 9629 / NBRC 100127 / Av18)
15 reactions and 22 genes.
The model assigns no subsystems; reactions are grouped by the KEGG pathway of their KEGG reaction, so a group may be only a fragment of its pathway. Arrows are two-way because the pipeline did not curate directions.

1. ATP:L-aspartate 4-phosphotransferase (MNXR861_i), EC 2.7.2.4
   ATP + L-aspartate(1-) ⇌ 4-phosphonato-L-aspartic acid(2-) + ADP  (intracellular)
   Genes: ARCPR_RS03535 [Arcpr_0708] or MetaCyc_GJI1_1613_MONOMER or MetaCyc_GJI1_725_MONOMER

2. L-Aspartate-4-semialdehyde:NADP+ oxidoreductase (phosphorylating) (MNXR832_i), EC 1.2.1.11
   H(+) + 4-phosphonato-L-aspartic acid(2-) + NADPH ⇌ L-aspartate 4-semialdehyde + NADP(+) + phosphate  (intracellular)
   Genes: asd [Arcpr_1818] or MetaCyc_GJI1_1872_MONOMER

3. L-Homoserine:NAD+ oxidoreductase (MNXR3044_i), EC 1.1.1.3
   H(+) + NADH(2-) + L-aspartate 4-semialdehyde ⇌ L-homoserine zwitterion + NAD(+)  (intracellular)
   Genes: ARCPR_RS01375 [Arcpr_0276]

4. L-homoserine:NADP+ oxidoreductase (MNXR3045_i), EC 1.1.1.3
   H(+) + L-aspartate 4-semialdehyde + NADPH ⇌ L-homoserine zwitterion + NADP(+)  (intracellular)
   Genes: ARCPR_RS01375 [Arcpr_0276] or MetaCyc_GJI1_284_MONOMER

5. 2,3,4,5-Tetrahydrodipicolinate:NADP+ oxidoreductase (MNXR1556_i), EC 1.3.1.26
   H(+) + NADPH + (S)-2,3-dihydrodipicolinate ⇌ (S)-2,3,4,5-tetrahydrodipicolinate(2-) + NADP(+)  (intracellular)
   Genes: dapB [Arcpr_0191] or ARCPR_RS07845 [Arcpr_1569]

6. LL-2,6-diaminoheptanedioate:2-oxoglutarate aminotransferase (MNXR33992_i), EC 2.6.1.83
   H(+) + H2O + (S)-2,3,4,5-tetrahydrodipicolinate(2-) + L-glutamate ⇌ 2-oxoglutarate + (2S,6S)-2,6-diaminopimelic acid dizwitterion  (intracellular)
   Genes: ARCPR_RS05625 [Arcpr_1121]

7. N-Succinyl-LL-2,6-diaminoheptanedioate amidohydrolase (MNXR4792_i), EC 3.5.1.18
   succinate(2-) + (2S,6S)-2,6-diaminopimelic acid dizwitterion ⇌ N-(3-carboxylatopropionyl)-LL-2,6-diaminopimelate(2-) + H2O  (intracellular)
   Genes: ARCPR_RS07785 [Arcpr_1558]

8. N-Succinyl-L-2,6-diaminoheptanedioate:2-oxoglutarate amino-transferase (MNXR32377_i), EC 2.6.1.17
   L-2-succinylamino-6-oxoheptanedioate(3-) + L-glutamate ⇌ N-(3-carboxylatopropionyl)-LL-2,6-diaminopimelate(2-) + 2-oxoglutarate  (intracellular)
   Genes: ARCPR_RS06370 [Arcpr_1270]

9. LL-2,6-Diaminoheptanedioate 2-epimerase (MNXR1432_i), EC 5.1.1.7
   (2S,6S)-2,6-diaminopimelic acid dizwitterion ⇌ meso-2,6-diaminopimelic acid dizwitterion  (intracellular)
   Genes: dapF [Arcpr_0265] or MetaCyc_GJI1_272_MONOMER

10. meso-2,6-diaminoheptanedioate carboxy-lyase (L-lysine-forming) (MNXR1430_i), EC 4.1.1.20
   H(+) + meso-2,6-diaminopimelic acid dizwitterion ⇌ CO(2) + L-lysinium(1+)  (intracellular)
   Genes: lysA [Arcpr_0931] or MetaCyc_GJI1_955_MONOMER

11. 2,3,4,5-Tetrahydrodipicolinate:NAD+ oxidoreductase (MNXR15595_i), EC 1.3.1.26
   H(+) + NADH(2-) + (S)-2,3-dihydrodipicolinate ⇌ (S)-2,3,4,5-tetrahydrodipicolinate(2-) + NAD(+)  (intracellular)
   Genes: dapB [Arcpr_0191] or ARCPR_RS07845 [Arcpr_1569]

12. R04336 (MNXR15641_i), EC 3.5.99.-
   H(+) + H2O + (S)-2,3,4,5-tetrahydrodipicolinate(2-) ⇌ (S)-2-amino-6-oxopimelate  (intracellular)

13. L-aspartate-4-semialdehyde hydro-lyase [adding pyruvate and cyclizing; (2S,4S)-4-hydroxy-2,3,4,5-tetrahydrodipicolinate-forming] (MNXR61396_i), EC 4.3.3.-, 4.3.3.7
   pyruvate + L-aspartate 4-semialdehyde ⇌ H(+) + H2O + (4S)-4-hydroxy-2,3,4,5-tetrahydro-(2S)-dipicolinate  (intracellular)
   Genes: dapA [Arcpr_1093] or MetaCyc_GJI1_1130_MONOMER

14. Homoisocitrate hydro-lyase (MNXR2911_i), EC 4.2.1.114, 4.2.1.36
   H2O + but-1-ene-1,2,4-tricarboxylate ⇌ (1R,2S)-homoisocitrate  (intracellular)
   Genes: ARCPR_RS03950 [Arcpr_0794] or ARCPR_RS04950 [Arcpr_0991] or MetaCyc_GJI1_666_MONOMER or MetaCyc_GJI1_812_MONOMER

15. 2-Hydroxybutane-1,2,4-tricarboxylate hydro-lyase (MNXR3441_i), EC 4.2.1.114, 4.2.1.36, 4.2.1.79
   H2O + but-1-ene-1,2,4-tricarboxylate ⇌ (2R)-homocitrate  (intracellular)
   Genes: ARCPR_RS03950 [Arcpr_0794] or ARCPR_RS04950 [Arcpr_0991]

Genes: ARCPR_RS03535, MetaCyc_GJI1_1613_MONOMER, MetaCyc_GJI1_725_MONOMER, asd, MetaCyc_GJI1_1872_MONOMER, ARCPR_RS01375, MetaCyc_GJI1_284_MONOMER, ARCPR_RS05625, dapA, MetaCyc_GJI1_1130_MONOMER, dapB, ARCPR_RS07845, ARCPR_RS06370, ARCPR_RS07785, dapF, MetaCyc_GJI1_272_MONOMER, lysA, MetaCyc_GJI1_955_MONOMER, ARCPR_RS03950, ARCPR_RS04950, MetaCyc_GJI1_666_MONOMER, MetaCyc_GJI1_812_MONOMER